Valine, leucine and isoleucine degradation in Streptococcus suis S735
Subsystem of Path2Models BMID000000142805, a genome-scale metabolic model of Streptococcus suis S735. It holds 12 reactions and 8 genes.
The model assigns no subsystems; reactions are grouped by the KEGG pathway of their KEGG reaction, so a group may be only a fragment of its pathway. Arrows are two-way because the pipeline did not curate directions.

1. acetyl-CoA:acetoacetyl-CoA C-acetyltransferase (thioester-hydrolysing, carboxymethyl-forming), EC 2.3.3.10, 4.1.3.5
   H(+) + CoA + (3S)-3-hydroxy-3-methylglutaryl-CoA(5-) ⇌ acetoacetyl-CoA(4-) + H2O + acetyl-CoA(4-)  (intracellular)
   Genes: YYK_06945

2. Acetyl-CoA:acetyl-CoA C-acetyltransferase, EC 2.3.1.16, 2.3.1.9
   CoA + acetoacetyl-CoA(4-) ⇌ 2 acetyl-CoA(4-)  (intracellular)
   Genes: YYK_06940

3. L-Isoleucine:oxygen oxidoreductase (deaminating), EC 1.4.3.2
   H2O + L-isoleucine zwitterion + dioxygen ⇌ NH4(+) + hydrogen peroxide + (S)-3-methyl-2-oxovalerate  (intracellular)
   Genes: YYK_03430

4. L-Isoleucine:2-oxoglutarate aminotransferase, EC 2.6.1.42, 2.6.1.67
   2-oxoglutarate + L-isoleucine zwitterion ⇌ (S)-3-methyl-2-oxovalerate + L-glutamate  (intracellular)
   Genes: YYK_03430

5. R07603, EC 1.2.4.4
   2 H(+) + (S)-3-methyl-2-oxovalerate + Thiamine diphosphate ⇌ CO(2) + 2-Methyl-1-hydroxybutyl-TPP  (intracellular)
   Genes: YYK_07840

6. R07604, EC 1.2.4.4
   H(+) + [Dihydrolipoyllysine-residue (2-methylpropanoyl)transferase] S-(2-methylbutanoyl)dihydrolipoyllysine + Thiamine diphosphate ⇌ 2-Methyl-1-hydroxybutyl-TPP + Enzyme N6-(lipoyl)lysine  (intracellular)
   Genes: YYK_07840

7. enzyme N6-(dihydrolipoyl)lysine:NAD+ oxidoreductase, EC 1.8.1.4
   H(+) + NADH(2-) + Enzyme N6-(lipoyl)lysine ⇌ dihydrolipoylprotein + NAD(+)  (intracellular)
   Genes: YYK_07840 or YYK_07845 or YYK_07850 or YYK_07855

8. (S)-2-methylbutanoyl-CoA:enzyme N6-(dihydrolipoyl)lysine S-(2-methylbutanoyl)transferase, EC 2.3.1.168
   dihydrolipoylprotein + 2-methylbutanoyl-CoA ⇌ CoA + [Dihydrolipoyllysine-residue (2-methylpropanoyl)transferase] S-(2-methylbutanoyl)dihydrolipoyllysine  (intracellular)
   Genes: YYK_07840

9. L-leucine:NAD+ oxidoreductase (deaminating), EC 1.4.1.9
   H(+) + NADH(2-) + NH4(+) + 4-methyl-2-oxopentanoate ⇌ L-leucine zwitterion + H2O + NAD(+)  (intracellular)
   Genes: YYK_03430

10. L-Leucine:2-oxoglutarate aminotransferase, EC 2.6.1.42, 2.6.1.6, 2.6.1.67
   4-methyl-2-oxopentanoate + L-glutamate ⇌ L-leucine zwitterion + 2-oxoglutarate  (intracellular)
   Genes: YYK_03430

11. L-Valine:2-oxoglutarate aminotransferase, EC 2.6.1.42, 2.6.1.6
   3-methyl-2-oxobutanoate + L-glutamate ⇌ L-valine zwitterion + 2-oxoglutarate  (intracellular)
   Genes: YYK_03430 or YYK_01505

12. L-Valine:NAD+ oxidoreductase(deaminating), EC 1.4.1.23, 1.4.1.9
   H(+) + NADH(2-) + NH4(+) + 3-methyl-2-oxobutanoate ⇌ L-valine zwitterion + H2O + NAD(+)  (intracellular)
   Genes: YYK_01505 or YYK_03430